Lactococcus lactis subsp. lactis Il1403 SEED model (ModelSEED/ProjectNotebooks): Reactions with no subsystem (part 2 of 4)
Organism: Lactococcus lactis subsp. lactis Il1403
550 reactions and 359 genes.

142. dihydroorotic acid (menaquinone-8), EC 1.3.3.1
   S-Dihydroorotate + Menaquinone 8 → Orotate + Menaquinol 8  (cytosol)
   Genes: peg.1594

143. Orotidine-5'-phosphate:pyrophosphate phosphoribosyltransferase, EC 2.4.2.10
   PRPP + Orotate → PPi + Orotidylic acid  (cytosol)
   Genes: peg.1100

144. Orotidine-5'-phosphate carboxy-lyase, EC 4.1.1.23
   H+ + Orotidylic acid → CO2 + UMP  (cytosol)
   Genes: peg.1380

145. NADH dehydrogenase (demethylmenaquinone-8 & 0 protons), EC 1.6.5.3
   NADH + H+ + 2-Demethylmenaquinone 8 → NAD + 2-Demethylmenaquinol 8  (cytosol)
   Genes: (peg.1568) or (peg.848 and peg.849)

146. S-adenosylmethione:2-demethylmenaquinone methyltransferase
   S-Adenosyl-L-methionine + 2-Demethylmenaquinone 8 → S-Adenosyl-homocysteine + H+ + Menaquinone 8  (cytosol)
   Genes: peg.2371

147. Methyltransferase, EC 2.1.1.-
   S-Adenosyl-homocysteine + H+ + 5-Methyltetrahydropteroyltri-L-glutamate ⇌ S-Adenosyl-L-methionine + Tetrahydropteroyltri-L-glutamate  (cytosol)
   Genes: peg.1290

148. Phosphatidylglycerol synthase (n-C18:1), EC 2.7.8.5
   Glycerol-3-phosphate + CDP-1,2-dioctadec-11-enoylglycerol ⇌ CMP + Phosphatidylglycerophosphate dioctadec-11-enoyl  (cytosol)
   Genes: peg.2023

149. Lysophospholipase L2 (2-acylglycerophosphotidate, n-C12:0), EC 3.1.1.5
   H2O + 2-dodecanoyl-sn-glycerol 3-phosphate ⇌ H+ + Glycerol-3-phosphate + ddca  (cytosol)
   Genes: peg.1608

150. glycerol-3-phosphate dehydrogenase (ubiquinone-8), EC 1.1.99.5
   Glycerol-3-phosphate + Ubiquinone-8 → Glycerone-phosphate + Ubiquinol-8  (cytosol)
   Genes: peg.1280

151. Phosphatidylglycerol synthase (n-C12:0), EC 2.7.8.5
   Glycerol-3-phosphate + CDP-1,2-didodecanoylglycerol ⇌ CMP + Phosphatidylglycerophosphate didodecanoyl  (cytosol)
   Genes: peg.2023

152. Lysophospholipase L1 (2-acylglycerophosphotidate, n-C14:1) (periplasm), EC 3.1.1.5
   H2O + 1-tetradec-7-enoyl-sn-glycerol 3-phosphate ⇌ H+ + Glycerol-3-phosphate + tetradecenoate  (cytosol)
   Genes: peg.1608

153. glycerol-3-phosphate acyltransferase (C16:1), EC 2.3.1.15
   Glycerol-3-phosphate + Hexadecenoyl-ACP → ACP + 1-hexadec-9-enoyl-sn-glycerol 3-phosphate  (cytosol)
   Genes: peg.1001 and peg.75

154. 1-hexadec-7-enoyl-sn-glycerol 3-phosphate O-acyltransferase (n-C16:1), EC 2.3.1.51
   Hexadecenoyl-ACP + 1-hexadec-9-enoyl-sn-glycerol 3-phosphate → ACP + 1,2-dihexadec-9-enoyl-sn-glycerol 3-phosphate  (cytosol)
   Genes: peg.119

155. CDP-diacylglycerol synthetase (n-C16:1), EC 2.7.7.41
   CTP + 1,2-dihexadec-9-enoyl-sn-glycerol 3-phosphate ⇌ PPi + CDP-1,2-dihexadec-9-enoylglycerol  (cytosol)
   Genes: peg.2184

156. diacylglycerol kinase (n-C16:1), EC 2.7.1.107
   ATP + 1,2-Diacyl-sn-glycerol dihexadec-9-enoyl ⇌ ADP + 1,2-dihexadec-9-enoyl-sn-glycerol 3-phosphate  (cytosol)
   Genes: peg.1119

157. Lysophospholipase L2 (2-acylglycerophosphotidate, n-C16:1), EC 3.1.1.5
   H2O + 2-hexadec-9-enoyl-sn-glycerol 3-phosphate ⇌ H+ + Glycerol-3-phosphate + hexadecenoate  (cytosol)
   Genes: peg.1608

158. anteisoheptadecanoyl-glycerol-3-phosphate O-acyltransferase, EC 2.3.1.15
   Glycerol-3-phosphate + fa12coa → CoA + 1-anteisoheptadecanoyl-sn-glycerol 3-phosphate  (cytosol)
   Genes: peg.1001 and peg.75

159. Lysophospholipase L1 (2-acylglycerophosphotidate, n-C12:0) (periplasm), EC 3.1.1.5
   H2O + 1-dodecanoyl-sn-glycerol 3-phosphate ⇌ H+ + Glycerol-3-phosphate + ddca  (cytosol)
   Genes: peg.1608

160. Lysophospholipase L1 (2-acylglycerophosphotidate, n-C18:1) (periplasm), EC 3.1.1.5
   H2O + 1-octadec-11-enoyl-sn-glycerol 3-phosphate ⇌ H+ + Glycerol-3-phosphate + octadecenoate  (cytosol)
   Genes: peg.1608

161. Phosphatidylglycerol synthase (n-C14:1), EC 2.7.8.5
   Glycerol-3-phosphate + CDP-1,2-ditetradec-7-enoylglycerol ⇌ CMP + Phosphatidylglycerophosphate ditetradec-7-enoyl  (cytosol)
   Genes: peg.2023

162. glycerol-3-phosphate acyltransferase (C18:1), EC 2.3.1.15
   Glycerol-3-phosphate + Octadecenoyl-ACP → ACP + 1-octadec-11-enoyl-sn-glycerol 3-phosphate  (cytosol)
   Genes: peg.1001 and peg.75

163. 1-octadec-7-enoyl-sn-glycerol 3-phosphate O-acyltransferase (n-C18:1), EC 2.3.1.51
   Octadecenoyl-ACP + 1-octadec-11-enoyl-sn-glycerol 3-phosphate → ACP + 1,2-dioctadec-11-enoyl-sn-glycerol 3-phosphate  (cytosol)
   Genes: peg.119

164. CDP-diacylglycerol synthetase (n-C18:1), EC 2.7.7.41
   CTP + 1,2-dioctadec-11-enoyl-sn-glycerol 3-phosphate ⇌ PPi + CDP-1,2-dioctadec-11-enoylglycerol  (cytosol)
   Genes: peg.2184

165. diacylglycerol kinase (n-C18:1), EC 2.7.1.107
   ATP + 1,2-Diacyl-sn-glycerol dioctadec-11-enoyl ⇌ ADP + 1,2-dioctadec-11-enoyl-sn-glycerol 3-phosphate  (cytosol)
   Genes: peg.1119

166. Lysophospholipase L2 (2-acylglycerophosphotidate, n-C18:0), EC 3.1.1.5
   H2O + 2-octadecanoyl-sn-glycerol 3-phosphate ⇌ H+ + Glycerol-3-phosphate + ocdca  (cytosol)
   Genes: peg.1608

167. glycerol-3-phosphate acyltransferase (C16:0), EC 2.3.1.15
   Glycerol-3-phosphate + Palmitoyl-ACP → ACP + 1-hexadecanoyl-sn-glycerol 3-phosphate  (cytosol)
   Genes: peg.1001 and peg.75

168. Lysophospholipase L1 (2-acylglycerophosphotidate, n-C18:0) (periplasm), EC 3.1.1.5
   H2O + 1-octadecanoyl-sn-glycerol 3-phosphate ⇌ H+ + Glycerol-3-phosphate + ocdca  (cytosol)
   Genes: peg.1608

169. Lysophospholipase L2 (2-acylglycerophosphotidate, n-C18:0), EC 3.1.1.5
   H2O + 2-octadecanoyl-sn-glycerol 3-phosphate ⇌ H+ + Glycerol-3-phosphate + ocdca_C18H35O2  (cytosol)
   Genes: peg.1608

170. Lysophospholipase L2 (2-acylglycerophosphotidate, n-C16:0), EC 3.1.1.5
   H2O + 2-hexadecanoyl-sn-glycerol 3-phosphate ⇌ H+ + Glycerol-3-phosphate + Palmitate  (cytosol)
   Genes: peg.1608

171. Lysophospholipase L1 (2-acylglycerophosphoglycerol, n-C16:0) (periplasm), EC 3.1.1.5
   H2O + 1-Acyl-sn-glycero-3-phosphoglycerol hexadecanoyl ⇌ H+ + Palmitate + Glycerophosphoglycerol  (cytosol)
   Genes: peg.1608

172. Lysophospholipase L2 (2-acylglycerophosphoglycerol, n-C16:0), EC 3.1.1.5
   H2O + 2-Acyl-sn-glycero-3-phosphoglycerol hexadecanoyl ⇌ H+ + Palmitate + Glycerophosphoglycerol  (cytosol)
   Genes: peg.1608

173. Lysophospholipase L2 (2-acylglycerophosphoglycerol, n-C18:1), EC 3.1.1.5
   H2O + 2-Acyl-sn-glycero-3-phosphoglycerol octadec-11-enoyl ⇌ H+ + Glycerophosphoglycerol + octadecenoate  (cytosol)
   Genes: peg.1608

174. Lysophospholipase L1 (2-acylglycerophosphoglycerol, n-C14:0) (periplasm), EC 3.1.1.5
   H2O + 1-Acyl-sn-glycero-3-phosphoglycerol tetradecanoyl ⇌ H+ + Glycerophosphoglycerol + Myristic acid  (cytosol)
   Genes: peg.1608

175. Lysophospholipase L2 (2-acylglycerophosphoglycerol, n-C18:0), EC 3.1.1.5
   H2O + 2-Acyl-sn-glycero-3-phosphoglycerol octadecanoyl ⇌ H+ + Glycerophosphoglycerol + ocdca_C18H35O2  (cytosol)
   Genes: peg.1608

176. Lysophospholipase L1 (2-acylglycerophosphoglycerol, n-C18:0) (periplasm), EC 3.1.1.5
   H2O + 1-Acyl-sn-glycero-3-phosphoglycerol octadecanoyl ⇌ H+ + Glycerophosphoglycerol + ocdca_C18H35O2  (cytosol)
   Genes: peg.1608

177. Lysophospholipase L1 (2-acylglycerophosphoglycerol, n-C12:0) (periplasm), EC 3.1.1.5
   H2O + 1-Acyl-sn-glycero-3-phosphoglycerol dodecanoyl ⇌ H+ + ddca + Glycerophosphoglycerol  (cytosol)
   Genes: peg.1608

178. Lysophospholipase L2 (2-acylglycerophosphoethanolamine, n-C12:0), EC 3.1.1.5
   H2O + 2-Acyl-sn-glycero-3-phosphoethanolamine dodecanoyl ⇌ H+ + Glycerophosphoethanolamine + ddca  (cytosol)
   Genes: peg.1608

179. Lysophospholipase L1 (2-acylglycerophosphoethanolamine, n-C16:1) (periplasm), EC 3.1.1.5
   H2O + 1-Acyl-sn-glycero-3-phosphoethanolamine hexadec-9-enoyl ⇌ H+ + Glycerophosphoethanolamine + hexadecenoate  (cytosol)
   Genes: peg.1608

180. Lysophospholipase L1 (2-acylglycerophosphoethanolamine, n-C18:1) (periplasm), EC 3.1.1.5
   H2O + L-2-Lysophosphatidylethanolamine ⇌ H+ + Glycerophosphoethanolamine + octadecenoate  (cytosol)
   Genes: peg.1608

181. Lysophospholipase L2 (2-acylglycerophosphoethanolamine, n-C18:1), EC 3.1.1.5
   H2O + 2-Acyl-sn-glycero-3-phosphoethanolamine octadec-11-enoyl ⇌ H+ + Glycerophosphoethanolamine + octadecenoate  (cytosol)
   Genes: peg.1608

182. Lysophospholipase L1 (2-acylglycerophosphoethanolamine, n-C14:0) (periplasm), EC 3.1.1.5
   H2O + 1-Acyl-sn-glycero-3-phosphoethanolamine tetradecanoyl ⇌ H+ + Glycerophosphoethanolamine + Myristic acid  (cytosol)
   Genes: peg.1608

183. Lysophospholipase L2 (2-acylglycerophosphoethanolamine, n-C14:0), EC 3.1.1.5
   H2O + 2-Acyl-sn-glycero-3-phosphoethanolamine tetradecanoyl ⇌ H+ + Glycerophosphoethanolamine + Myristic acid  (cytosol)
   Genes: peg.1608

184. Lysophospholipase L2 (2-acylglycerophosphoethanolamine, n-C18:0), EC 3.1.1.5
   H2O + 2-Acyl-sn-glycero-3-phosphoethanolamine (n-C18:0) ⇌ H+ + Glycerophosphoethanolamine + ocdca  (cytosol)
   Genes: peg.1608

185. Lysophospholipase L1 (2-acylglycerophosphoethanolamine, n-C14:1) (periplasm), EC 3.1.1.5
   H2O + 1-Acyl-sn-glycero-3-phosphoethanolamine tetradec-7-enoyl ⇌ H+ + Glycerophosphoethanolamine + tetradecenoate  (cytosol)
   Genes: peg.1608

186. Lysophospholipase L1 (2-acylglycerophosphoethanolamine, n-C12:0) (periplasm), EC 3.1.1.5
   H2O + 1-Acyl-sn-glycero-3-phosphoethanolamine dodecanoyl ⇌ H+ + Glycerophosphoethanolamine + ddca  (cytosol)
   Genes: peg.1608

187. Lysophospholipase L2 (2-acylglycerophosphoethanolamine, n-C14:1), EC 3.1.1.5
   H2O + 2-Acyl-sn-glycero-3-phosphoethanolamine tetradec-7-enoyl ⇌ H+ + Glycerophosphoethanolamine + tetradecenoate  (cytosol)
   Genes: peg.1608

188. Lysophospholipase L2 (2-acylglycerophosphoglycerol, n-C14:1), EC 3.1.1.5
   H2O + 2-Acyl-sn-glycero-3-phosphoglycerol tetradec-7-enoyl ⇌ H+ + Glycerophosphoglycerol + tetradecenoate  (cytosol)
   Genes: peg.1608

189. Lysophospholipase L1 (2-acylglycerophosphoglycerol, n-C18:0) (periplasm), EC 3.1.1.5
   H2O + 1-Acyl-sn-glycero-3-phosphoglycerol octadecanoyl ⇌ H+ + ocdca + Glycerophosphoglycerol  (cytosol)
   Genes: peg.1608

190. fatty-acid--CoA ligase (octadecanoate), EC 6.2.1.3
   ATP + CoA + H+ + ocdca → PPi + AMP + strcoa  (cytosol)
   Genes: peg.1828

191. Lysophospholipase L2 (2-acylglycerophosphoglycerol, n-C18:0), EC 3.1.1.5
   H2O + 2-Acyl-sn-glycero-3-phosphoglycerol octadecanoyl ⇌ H+ + ocdca + Glycerophosphoglycerol  (cytosol)
   Genes: peg.1608

192. Lysophospholipase L1 (2-acylglycerophosphoglycerol, n-C16:1) (periplasm), EC 3.1.1.5
   H2O + 1-Acyl-sn-glycero-3-phosphoglycerol hexadec-9-enoyl ⇌ H+ + Glycerophosphoglycerol + hexadecenoate  (cytosol)
   Genes: peg.1608

193. Lysophospholipase L1 (2-acylglycerophosphoglycerol, n-C18:1) (periplasm), EC 3.1.1.5
   H2O + 1-Acyl-sn-glycero-3-phosphoglycerol octadec-11-enoyl ⇌ H+ + Glycerophosphoglycerol + octadecenoate  (cytosol)
   Genes: peg.1608

194. Lysophospholipase L2 (2-acylglycerophosphoglycerol, n-C14:0), EC 3.1.1.5
   H2O + 2-Acyl-sn-glycero-3-phosphoglycerol tetradecanoyl ⇌ H+ + Glycerophosphoglycerol + Myristic acid  (cytosol)
   Genes: peg.1608

195. Lysophospholipase L2 (2-acylglycerophosphoglycerol, n-C12:0), EC 3.1.1.5
   H2O + 2-Acyl-sn-glycero-3-phosphoglycerol dodecanoyl ⇌ H+ + ddca + Glycerophosphoglycerol  (cytosol)
   Genes: peg.1608

196. Lysophospholipase L2 (2-acylglycerophosphoglycerol, n-C16:1), EC 3.1.1.5
   H2O + 2-Acyl-sn-glycero-3-phosphoglycerol hexadec-9-enoyl ⇌ H+ + Glycerophosphoglycerol + hexadecenoate  (cytosol)
   Genes: peg.1608

197. Lysophospholipase L1 (2-acylglycerophosphoglycerol, n-C14:1) (periplasm), EC 3.1.1.5
   H2O + 1-Acyl-sn-glycero-3-phosphoglycerol tetradec-7-enoyl ⇌ H+ + Glycerophosphoglycerol + tetradecenoate  (cytosol)
   Genes: peg.1608

198. fatty-acid--CoA ligase (hexadecenoate), peroxisomal, EC 6.2.1.3
   ATP + CoA + H+ + hexadecenoate → PPi + AMP + Hexadecenoyl-CoA  (cytosol)
   Genes: peg.1828

199. fatty-acid--CoA ligase (tetradecanoate), EC 6.2.1.3
   ATP + CoA + H+ + Myristic acid → PPi + AMP + Myristoyl-CoA  (cytosol)
   Genes: peg.1828

200. fatty-acid--CoA ligase (octadecenoate), EC 6.2.1.3
   ATP + CoA + H+ + octadecenoate → PPi + AMP + Octadecenoyl-CoA  (cytosol)
   Genes: peg.1828

201. Phospholipase A2 (phosphatidylglycerol, n-C18:0) (periplasm), EC 3.1.1.4
   H2O + Phosphatidylglycerol dioctadecanoyl ⇌ H+ + ocdca_C18H35O2 + 1-Acyl-sn-glycero-3-phosphoglycerol octadecanoyl  (cytosol)
   Genes: GAP FILLING

202. 1-tetradecanoyl-sn-glycerol 3-phosphate O-acyltransferase (n-C12:0), EC 2.3.1.51
   Dodecanoyl-ACP + 1-dodecanoyl-sn-glycerol 3-phosphate → ACP + 1,2-didodecanoyl-sn-glycerol 3-phosphate  (cytosol)
   Genes: peg.119

203. CDP-diacylglycerol synthetase (n-C12:0), EC 2.7.7.41
   CTP + 1,2-didodecanoyl-sn-glycerol 3-phosphate ⇌ PPi + CDP-1,2-didodecanoylglycerol  (cytosol)
   Genes: peg.2184

204. diacylglycerol kinase (n-C12:0), EC 2.7.1.107
   ATP + 1,2-Diacyl-sn-glycerol didodecanoyl ⇌ ADP + 1,2-didodecanoyl-sn-glycerol 3-phosphate  (cytosol)
   Genes: peg.1119

205. 5-methyl-3-oxo-hexanoyl-ACP:NADP+ oxidoreductase, EC 1.1.1.0
   NADPH + H+ + 5-methyl-3-oxo-hexanoyl-ACP ⇌ NADP + 5-methyl-3-hydroxy-hexanoyl-ACP  (cytosol)
   Genes: peg.794

206. 5-methyl-3-hydroxy-hexanoyl-ACP hydro-lyase, EC 4.2.1.0
   5-methyl-3-hydroxy-hexanoyl-ACP ⇌ H2O + 5-methyl-trans-hex-2-enoyl-ACP  (cytosol)
   Genes: (peg.580) or (peg.797)

207. 5-methyl-trans-hex-2-enoyl-ACP:NAD+ oxidoreductase (A-specific), EC 1.3.1.0
   NADH + H+ + 5-methyl-trans-hex-2-enoyl-ACP → NAD + 5-methyl-hexanoyl-ACP  (cytosol)
   Genes: peg.581

208. 5-methyl-hexanoyl-ACP:malonyl-[acyl-carrier-protein] C-acyltransferase (decarboxylating), EC 2.3.1.0
   H+ + Malonyl-acyl-carrierprotein- + 5-methyl-hexanoyl-ACP → CO2 + ACP + 7-methyl-3-oxo-octanoyl-ACP  (cytosol)
   Genes: peg.791 and peg.795

209. 7-methyl-3-oxo-octanoyl-ACP:NADP+ oxidoreductase, EC 1.1.1.0
   NADPH + H+ + 7-methyl-3-oxo-octanoyl-ACP ⇌ NADP + 7-methyl-3-hydroxy-octanoyl-ACP  (cytosol)
   Genes: peg.794

210. 7-methyl-3-hydroxy-octanoyl-ACP hydro-lyase, EC 4.2.1.0
   7-methyl-3-hydroxy-octanoyl-ACP ⇌ H2O + 7-methyl-trans-oct-2-enoyl-ACP  (cytosol)
   Genes: (peg.580) or (peg.797)

211. 7-methyl-trans-oct-2-enoyl-ACP:NAD+ oxidoreductase (A-specific), EC 1.3.1.0
   NADH + H+ + 7-methyl-trans-oct-2-enoyl-ACP → NAD + 7-methyl-octanoyl-ACP  (cytosol)
   Genes: peg.581

212. 7-methyl-octanoyl-ACP:malonyl-[acyl-carrier-protein] C-acyltransferase (decarboxylating), EC 2.3.1.0
   H+ + Malonyl-acyl-carrierprotein- + 7-methyl-octanoyl-ACP → CO2 + ACP + 9-methyl-3-oxo-decanoyl-ACP  (cytosol)
   Genes: peg.791 and peg.795

213. 9-methyl-3-oxo-decanoyl-ACP:NADP+ oxidoreductase, EC 1.1.1.0
   NADPH + H+ + 9-methyl-3-oxo-decanoyl-ACP ⇌ NADP + 9-methyl-3-hydroxy-decanoyl-ACP  (cytosol)
   Genes: peg.794

214. 9-methyl-3-hydroxy-decanoyl-ACP hydro-lyase, EC 4.2.1.0
   9-methyl-3-hydroxy-decanoyl-ACP ⇌ H2O + 9-methyl-trans-dec-2-enoyl-ACP  (cytosol)
   Genes: (peg.580) or (peg.797)

215. 9-methyl-trans-dec-2-enoyl-ACP:NAD+ oxidoreductase (A-specific), EC 1.3.1.0
   NADH + H+ + 9-methyl-trans-dec-2-enoyl-ACP → NAD + 9-methyl-decanoyl-ACP  (cytosol)
   Genes: peg.581

216. 9-methyl-decanoyl-ACP:malonyl-[acyl-carrier-protein] C-acyltransferase (decarboxylating), EC 2.3.1.0
   H+ + Malonyl-acyl-carrierprotein- + 9-methyl-decanoyl-ACP → CO2 + ACP + 11-methyl-3-oxo-dodecanoyl-ACP  (cytosol)
   Genes: peg.791 and peg.795

217. 11-methyl-3-oxo-dodecanoyl-ACP:NADP+ oxidoreductase, EC 1.1.1.0
   NADPH + H+ + 11-methyl-3-oxo-dodecanoyl-ACP ⇌ NADP + 11-methyl-3-hydroxy-dodecanoyl-ACP  (cytosol)
   Genes: peg.794

218. 11-methyl-3-hydroxy-dodecanoyl-ACP hydro-lyase, EC 4.2.1.0
   11-methyl-3-hydroxy-dodecanoyl-ACP ⇌ H2O + 11-methyl-trans-dodec-2-enoyl-ACP  (cytosol)
   Genes: (peg.580) or (peg.797)

219. 11-methyl-trans-dodec-2-enoyl-ACP:NAD+ oxidoreductase (A-specific), EC 1.3.1.0
   NADH + H+ + 11-methyl-trans-dodec-2-enoyl-ACP → NAD + 11-methyl-dodecanoyl-ACP  (cytosol)
   Genes: peg.581

220. 11-methyl-dodecanoyl-ACP:malonyl-[acyl-carrier-protein] C-acyltransferase (decarboxylating), EC 2.3.1.0
   H+ + Malonyl-acyl-carrierprotein- + 11-methyl-dodecanoyl-ACP → CO2 + ACP + 13-methyl-3-oxo-tetra-decanoyl-ACP  (cytosol)
   Genes: peg.791 and peg.795

221. 13-methyl-3-oxo-tetra-decanoyl-ACP:NADP+ oxidoreductase, EC 1.1.1.0
   NADPH + H+ + 13-methyl-3-oxo-tetra-decanoyl-ACP ⇌ NADP + 13-methyl-3-hydroxy-tetra-decanoyl-ACP  (cytosol)
   Genes: peg.794

222. 13-methyl-3-hydroxy-tetra-decanoyl-ACP hydro-lyase, EC 4.2.1.0
   13-methyl-3-hydroxy-tetra-decanoyl-ACP ⇌ H2O + 13-methyl-trans-tetra-dec-2-enoyl-ACP  (cytosol)
   Genes: (peg.580) or (peg.797)

223. 13-methyl-trans-tetra-dec-2-enoyl-ACP:NAD+ oxidoreductase (A-specific), EC 1.3.1.0
   NADH + H+ + 13-methyl-trans-tetra-dec-2-enoyl-ACP → NAD + 13-methyl-tetra-decanoyl-ACP  (cytosol)
   Genes: peg.581

224. 13-methyl-tetra-decanoyl-ACP:malonyl-[acyl-carrier-protein] C-acyltransferase (decarboxylating), EC 2.3.1.0
   H+ + Malonyl-acyl-carrierprotein- + 13-methyl-tetra-decanoyl-ACP → CO2 + ACP + 15-methyl-3-oxo-hexa-decanoyl-ACP  (cytosol)
   Genes: peg.791 and peg.795

225. 15-methyl-3-oxo-hexa-decanoyl-ACP:NADP+ oxidoreductase, EC 1.1.1.0
   NADPH + H+ + 15-methyl-3-oxo-hexa-decanoyl-ACP ⇌ NADP + 15-methyl-3-hydroxy-hexa-decanoyl-ACP  (cytosol)
   Genes: peg.794

226. 15-methyl-3-hydroxy-hexa-decanoyl-ACP hydro-lyase, EC 4.2.1.0
   15-methyl-3-hydroxy-hexa-decanoyl-ACP ⇌ H2O + 15-methyl-trans-hexa-dec-2-enoyl-ACP  (cytosol)
   Genes: (peg.580) or (peg.797)

227. 15-methyl-trans-hexa-dec-2-enoyl-ACP:NAD+ oxidoreductase (A-specific), EC 1.3.1.0
   NADH + H+ + 15-methyl-trans-hexa-dec-2-enoyl-ACP → NAD + 15-methyl-hexa-decanoyl-ACP  (cytosol)
   Genes: peg.581

228. 4-methyl-3-oxo-hexanoyl-ACP:NADP+ oxidoreductase, EC 1.1.1.0
   NADPH + H+ + 4-methyl-3-oxo-hexanoyl-ACP ⇌ NADP + 4-methyl-3-hydroxy-hexanoyl-ACP  (cytosol)
   Genes: peg.794

229. 4-methyl-3-hydroxy-hexanoyl-ACP hydro-lyase, EC 4.2.1.0
   4-methyl-3-hydroxy-hexanoyl-ACP ⇌ H2O + 4-methyl-trans-hex-2-enoyl-ACP  (cytosol)
   Genes: (peg.580) or (peg.797)

230. 4-methyl-trans-hex-2-enoyl-ACP:NAD+ oxidoreductase (A-specific), EC 1.3.1.0
   NADH + H+ + 4-methyl-trans-hex-2-enoyl-ACP → NAD + 4-methyl-hexanoyl-ACP  (cytosol)
   Genes: peg.581

231. 4-methyl-hexanoyl-ACP:malonyl-[acyl-carrier-protein] C-acyltransferase (decarboxylating), EC 2.3.1.0
   H+ + Malonyl-acyl-carrierprotein- + 4-methyl-hexanoyl-ACP → CO2 + ACP + 6-methyl-3-oxo-octanoyl-ACP  (cytosol)
   Genes: peg.791 and peg.795

232. 6-methyl-3-oxo-octanoyl-ACP:NADP+ oxidoreductase, EC 1.1.1.0
   NADPH + H+ + 6-methyl-3-oxo-octanoyl-ACP ⇌ NADP + 6-methyl-3-hydroxy-octanoyl-ACP  (cytosol)
   Genes: peg.794

233. 6-methyl-3-hydroxy-octanoyl-ACP hydro-lyase, EC 4.2.1.0
   6-methyl-3-hydroxy-octanoyl-ACP ⇌ H2O + 6-methyl-trans-oct-2-enoyl-ACP  (cytosol)
   Genes: (peg.580) or (peg.797)

234. 6-methyl-trans-oct-2-enoyl-ACP:NAD+ oxidoreductase (A-specific), EC 1.3.1.0
   NADH + H+ + 6-methyl-trans-oct-2-enoyl-ACP → NAD + 6-methyl-octanoyl-ACP  (cytosol)
   Genes: peg.581

235. 6-methyl-octanoyl-ACP:malonyl-[acyl-carrier-protein] C-acyltransferase (decarboxylating), EC 2.3.1.0
   H+ + Malonyl-acyl-carrierprotein- + 6-methyl-octanoyl-ACP → CO2 + ACP + 8-methyl-3-oxo-decanoyl-ACP  (cytosol)
   Genes: peg.791 and peg.795

236. 8-methyl-3-oxo-decanoyl-ACP:NADP+ oxidoreductase, EC 1.1.1.0
   NADPH + H+ + 8-methyl-3-oxo-decanoyl-ACP ⇌ NADP + 8-methyl-3-hydroxy-decanoyl-ACP  (cytosol)
   Genes: peg.794

237. 8-methyl-3-hydroxy-decanoyl-ACP hydro-lyase, EC 4.2.1.0
   8-methyl-3-hydroxy-decanoyl-ACP ⇌ H2O + 8-methyl-trans-dec-2-enoyl-ACP  (cytosol)
   Genes: (peg.580) or (peg.797)

238. 8-methyl-trans-dec-2-enoyl-ACP:NAD+ oxidoreductase (A-specific), EC 1.3.1.0
   NADH + H+ + 8-methyl-trans-dec-2-enoyl-ACP → NAD + 8-methyl-decanoyl-ACP  (cytosol)
   Genes: peg.581

239. 8-methyl-decanoyl-ACP:malonyl-[acyl-carrier-protein] C-acyltransferase (decarboxylating), EC 2.3.1.0
   H+ + Malonyl-acyl-carrierprotein- + 8-methyl-decanoyl-ACP → CO2 + ACP + 10-methyl-3-oxo-dodecanoyl-ACP  (cytosol)
   Genes: peg.791 and peg.795

240. 10-methyl-3-oxo-dodecanoyl-ACP:NADP+ oxidoreductase, EC 1.1.1.0
   NADPH + H+ + 10-methyl-3-oxo-dodecanoyl-ACP ⇌ NADP + 10-methyl-3-hydroxy-dodecanoyl-ACP  (cytosol)
   Genes: peg.794

241. 10-methyl-3-hydroxy-dodecanoyl-ACP hydro-lyase, EC 4.2.1.0
   10-methyl-3-hydroxy-dodecanoyl-ACP ⇌ H2O + 10-methyl-trans-dodec-2-enoyl-ACP  (cytosol)
   Genes: (peg.580) or (peg.797)

242. 10-methyl-trans-dodec-2-enoyl-ACP:NAD+ oxidoreductase (A-specific), EC 1.3.1.0
   NADH + H+ + 10-methyl-trans-dodec-2-enoyl-ACP → NAD + 10-methyl-dodecanoyl-ACP  (cytosol)
   Genes: peg.581

243. 10-methyl-dodecanoyl-ACP:malonyl-[acyl-carrier-protein] C-acyltransferase (decarboxylating), EC 2.3.1.0
   H+ + Malonyl-acyl-carrierprotein- + 10-methyl-dodecanoyl-ACP → CO2 + ACP + 12-methyl-3-oxo-tetra-decanoyl-ACP  (cytosol)
   Genes: peg.791 and peg.795

244. 12-methyl-3-oxo-tetra-decanoyl-ACP:NADP+ oxidoreductase, EC 1.1.1.0
   NADPH + H+ + 12-methyl-3-oxo-tetra-decanoyl-ACP ⇌ NADP + 12-methyl-3-hydroxy-tetra-decanoyl-ACP  (cytosol)
   Genes: peg.794

245. 12-methyl-3-hydroxy-tetra-decanoyl-ACP hydro-lyase, EC 4.2.1.0
   12-methyl-3-hydroxy-tetra-decanoyl-ACP ⇌ H2O + 12-methyl-trans-tetra-dec-2-enoyl-ACP  (cytosol)
   Genes: (peg.580) or (peg.797)

246. 12-methyl-trans-tetra-dec-2-enoyl-ACP:NAD+ oxidoreductase (A-specific), EC 1.3.1.0
   NADH + H+ + 12-methyl-trans-tetra-dec-2-enoyl-ACP → NAD + 12-methyl-tetra-decanoyl-ACP  (cytosol)
   Genes: peg.581

247. 12-methyl-tetra-decanoyl-ACP:malonyl-[acyl-carrier-protein] C-acyltransferase (decarboxylating), EC 2.3.1.0
   H+ + Malonyl-acyl-carrierprotein- + 12-methyl-tetra-decanoyl-ACP → CO2 + ACP + 14-methyl-3-oxo-hexa-decanoyl-ACP  (cytosol)
   Genes: peg.791 and peg.795

248. 14-methyl-3-oxo-hexa-decanoyl-ACP:NADP+ oxidoreductase, EC 1.1.1.0
   NADPH + H+ + 14-methyl-3-oxo-hexa-decanoyl-ACP ⇌ NADP + 14-methyl-3-hydroxy-hexa-decanoyl-ACP  (cytosol)
   Genes: peg.794

249. 14-methyl-3-hydroxy-hexa-decanoyl-ACP hydro-lyase, EC 4.2.1.0
   14-methyl-3-hydroxy-hexa-decanoyl-ACP ⇌ H2O + 14-methyl-trans-hexa-dec-2-enoyl-ACP  (cytosol)
   Genes: (peg.580) or (peg.797)

250. 14-methyl-trans-hexa-dec-2-enoyl-ACP:NAD+ oxidoreductase (A-specific), EC 1.3.1.0
   NADH + H+ + 14-methyl-trans-hexa-dec-2-enoyl-ACP → NAD + 14-methyl-hexa-decanoyl-ACP  (cytosol)
   Genes: peg.581

251. 4-methyl-3-oxo-pentanoyl-ACP:NADP+ oxidoreductase, EC 1.1.1.0
   NADPH + H+ + 4-methyl-3-oxo-pentanoyl-ACP ⇌ NADP + 4-methyl-3-hydroxy-pentanoyl-ACP  (cytosol)
   Genes: peg.794

252. 4-methyl-3-hydroxy-pentanoyl-ACP hydro-lyase, EC 4.2.1.0
   4-methyl-3-hydroxy-pentanoyl-ACP ⇌ H2O + 4-methyl-trans-pent-2-enoyl-ACP  (cytosol)
   Genes: (peg.580) or (peg.797)

253. 4-methyl-trans-pent-2-enoyl-ACP:NAD+ oxidoreductase (A-specific), EC 1.3.1.0
   NADH + H+ + 4-methyl-trans-pent-2-enoyl-ACP → NAD + 4-methyl-pentanoyl-ACP  (cytosol)
   Genes: peg.581

254. 4-methyl-pentanoyl-ACP:malonyl-[acyl-carrier-protein] C-acyltransferase (decarboxylating), EC 2.3.1.0
   H+ + Malonyl-acyl-carrierprotein- + 4-methyl-pentanoyl-ACP → CO2 + ACP + 6-methyl-3-oxo-heptanoyl-ACP  (cytosol)
   Genes: peg.791 and peg.795

255. 6-methyl-3-oxo-heptanoyl-ACP:NADP+ oxidoreductase, EC 1.1.1.0
   NADPH + H+ + 6-methyl-3-oxo-heptanoyl-ACP ⇌ NADP + 6-methyl-3-hydroxy-heptanoyl-ACP  (cytosol)
   Genes: peg.794

256. 6-methyl-3-hydroxy-heptanoyl-ACP hydro-lyase, EC 4.2.1.0
   6-methyl-3-hydroxy-heptanoyl-ACP ⇌ H2O + 6-methyl-trans-hept-2-enoyl-ACP  (cytosol)
   Genes: (peg.580) or (peg.797)

257. 6-methyl-trans-hept-2-enoyl-ACP:NAD+ oxidoreductase (A-specific), EC 1.3.1.0
   NADH + H+ + 6-methyl-trans-hept-2-enoyl-ACP → NAD + 6-methyl-heptanoyl-ACP  (cytosol)
   Genes: peg.581

258. 6-methyl-heptanoyl-ACP:malonyl-[acyl-carrier-protein] C-acyltransferase (decarboxylating), EC 2.3.1.0
   H+ + Malonyl-acyl-carrierprotein- + 6-methyl-heptanoyl-ACP → CO2 + ACP + 8-methyl-3-oxo-nonanoyl-ACP  (cytosol)
   Genes: peg.791 and peg.795

259. 8-methyl-3-oxo-nonanoyl-ACP:NADP+ oxidoreductase, EC 1.1.1.0
   NADPH + H+ + 8-methyl-3-oxo-nonanoyl-ACP ⇌ NADP + 8-methyl-3-hydroxy-nonanoyl-ACP  (cytosol)
   Genes: peg.794

260. 8-methyl-3-hydroxy-nonanoyl-ACP hydro-lyase, EC 4.2.1.0
   8-methyl-3-hydroxy-nonanoyl-ACP ⇌ H2O + 8-methyl-trans-non-2-enoyl-ACP  (cytosol)
   Genes: (peg.580) or (peg.797)

261. 8-methyl-trans-non-2-enoyl-ACP:NAD+ oxidoreductase (A-specific), EC 1.3.1.0
   NADH + H+ + 8-methyl-trans-non-2-enoyl-ACP → NAD + 8-methyl-nonanoyl-ACP  (cytosol)
   Genes: peg.581

262. 8-methyl-nonanoyl-ACP:malonyl-[acyl-carrier-protein] C-acyltransferase (decarboxylating), EC 2.3.1.0
   H+ + Malonyl-acyl-carrierprotein- + 8-methyl-nonanoyl-ACP → CO2 + ACP + 10-methyl-3-oxo-undecanoyl-ACP  (cytosol)
   Genes: peg.791 and peg.795

263. 10-methyl-3-oxo-undecanoyl-ACP:NADP+ oxidoreductase, EC 1.1.1.0
   NADPH + H+ + 10-methyl-3-oxo-undecanoyl-ACP ⇌ NADP + 10-methyl-3-hydroxy-undecanoyl-ACP  (cytosol)
   Genes: peg.794

264. 10-methyl-3-hydroxy-undecanoyl-ACP hydro-lyase, EC 4.2.1.0
   10-methyl-3-hydroxy-undecanoyl-ACP ⇌ H2O + 10-methyl-trans-undec-2-enoyl-ACP  (cytosol)
   Genes: (peg.580) or (peg.797)

265. 10-methyl-trans-undec-2-enoyl-ACP:NAD+ oxidoreductase (A-specific), EC 1.3.1.0
   NADH + H+ + 10-methyl-trans-undec-2-enoyl-ACP → NAD + 10-methyl-undecanoyl-ACP  (cytosol)
   Genes: peg.581

266. 10-methyl-undecanoyl-ACP:malonyl-[acyl-carrier-protein] C-acyltransferase (decarboxylating), EC 2.3.1.0
   H+ + Malonyl-acyl-carrierprotein- + 10-methyl-undecanoyl-ACP → CO2 + ACP + 12-methyl-3-oxo-tridecanoyl-ACP  (cytosol)
   Genes: peg.791 and peg.795

267. 12-methyl-3-oxo-tridecanoyl-ACP:NADP+ oxidoreductase, EC 1.1.1.0
   NADPH + H+ + 12-methyl-3-oxo-tridecanoyl-ACP ⇌ NADP + 12-methyl-3-hydroxy-tridecanoyl-ACP  (cytosol)
   Genes: peg.794

268. 12-methyl-3-hydroxy-tridecanoyl-ACP hydro-lyase, EC 4.2.1.0
   12-methyl-3-hydroxy-tridecanoyl-ACP ⇌ H2O + 12-methyl-trans-tridec-2-enoyl-ACP  (cytosol)
   Genes: (peg.580) or (peg.797)

269. 12-methyl-trans-tridec-2-enoyl-ACP:NAD+ oxidoreductase (A-specific), EC 1.3.1.0
   NADH + H+ + 12-methyl-trans-tridec-2-enoyl-ACP → NAD + 12-methyl-tridecanoyl-ACP  (cytosol)
   Genes: peg.581

270. 12-methyl-tridecanoyl-ACP:malonyl-[acyl-carrier-protein] C-acyltransferase (decarboxylating), EC 2.3.1.0
   H+ + Malonyl-acyl-carrierprotein- + 12-methyl-tridecanoyl-ACP → CO2 + ACP + 14-methyl-3-oxo-pentadecanoyl-ACP  (cytosol)
   Genes: peg.791 and peg.795

271. 14-methyl-3-oxo-pentadecanoyl-ACP:NADP+ oxidoreductase, EC 1.1.1.0
   NADPH + H+ + 14-methyl-3-oxo-pentadecanoyl-ACP ⇌ NADP + 14-methyl-3-hydroxy-pentadecanoyl-ACP  (cytosol)
   Genes: peg.794

272. 14-methyl-3-hydroxy-pentadecanoyl-ACP hydro-lyase, EC 4.2.1.0
   14-methyl-3-hydroxy-pentadecanoyl-ACP ⇌ H2O + 14-methyl-trans-pentadec-2-enoyl-ACP  (cytosol)
   Genes: (peg.580) or (peg.797)

273. 14-methyl-trans-pentadec-2-enoyl-ACP:NAD+ oxidoreductase (A-specific), EC 1.3.1.0
   NADH + H+ + 14-methyl-trans-pentadec-2-enoyl-ACP → NAD + 14-methyl-pentadecanoyl-ACP  (cytosol)
   Genes: peg.581

274. 1-tetradec-7-enoyl-sn-glycerol 3-phosphate O-acyltransferase (n-C14:1), EC 2.3.1.51
   Tetradecenoyl-ACP + 1-tetradec-7-enoyl-sn-glycerol 3-phosphate → ACP + 1,2-ditetradec-7-enoyl-sn-glycerol 3-phosphate  (cytosol)
   Genes: peg.119

275. CDP-diacylglycerol synthetase (n-C14:1), EC 2.7.7.41
   CTP + 1,2-ditetradec-7-enoyl-sn-glycerol 3-phosphate ⇌ PPi + CDP-1,2-ditetradec-7-enoylglycerol  (cytosol)
   Genes: peg.2184

276. diacylglycerol kinase (n-C14:1), EC 2.7.1.107
   ATP + 1,2-Diacyl-sn-glycerol ditetradec-7-enoyl ⇌ ADP + 1,2-ditetradec-7-enoyl-sn-glycerol 3-phosphate  (cytosol)
   Genes: peg.1119

277. L-methionine S-oxide transport via ABC system
   H2O [cytosol] + ATP [cytosol] + L-Methionine S-oxide [extracellular] → ADP [cytosol] + Phosphate [cytosol] + H+ [cytosol] + L-Methionine S-oxide [cytosol]
   Genes: peg.326 and peg.327 and peg.328 and peg.329 and peg.331

278. Butyro-betaine ABC transport
   H2O [cytosol] + ATP [cytosol] + Butyro-betaine [extracellular] → ADP [cytosol] + Phosphate [cytosol] + H+ [cytosol] + Butyro-betaine [cytosol]
   Genes: peg.1492 and peg.1493

279. arsenobetaine transport in via ABC system
   H2O [cytosol] + ATP [cytosol] + ARSENOBETAINE [extracellular] → ADP [cytosol] + Phosphate [cytosol] + H+ [cytosol] + ARSENOBETAINE [cytosol]
   Genes: peg.1492 and peg.1493

280. Lysophospholipase L1 (2-acylglycerophosphoethanolamine, n-C18:0) (periplasm), EC 3.1.1.5
   H2O + H+ + L-2-Lysophosphatidylethanolamine → Glycerophosphoethanolamine + ocdca  (cytosol)
   Genes: peg.1608

281. D-Glucose-ABC transport, EC 7.5.2.-
   H2O [cytosol] + ATP [cytosol] + D-Glucose [extracellular] → ADP [cytosol] + Phosphate [cytosol] + D-Glucose [cytosol] + H+ [cytosol]
   Genes: (peg.1536 and peg.1537 and peg.1538) or (peg.430)

282. 1,4-beta-D-Glucan glucohydrolase, EC 3.2.1.74
   H2O + CELB ⇌ 2 D-Glucose  (cytosol)
   Genes: (peg.1500) or (peg.1530) or (peg.183)

283. beta-glucosidase (methyl-alpha-D-glucoside), EC 3.2.1.21
   H2O + alpha-Methyl-D-glucoside ⇌ D-Glucose + Methanol  (cytosol)
   Genes: (peg.1500) or (peg.1530) or (peg.183)

284. xylose isomerase, EC 5.3.1.5
   D-Glucose ⇌ D-Fructose  (cytosol)
   Genes: peg.1550

285. beta-glucosidase, EC 3.2.1.21
   H2O + beta-Methylglucoside ⇌ D-Glucose + Methanol  (cytosol)
   Genes: (peg.1500) or (peg.1530) or (peg.183)

286. 6-Phospho-beta-D-glucosyl-(1,4)-D-gluxose glucohydrolase, EC 3.2.1.86
   H2O + cellobiose 6-phoshate ⇌ D-Glucose + D-glucose-6-phosphate  (cytosol)
   Genes: (peg.1713) or (peg.183) or (peg.426)